KBase model GCF_000299235.1: Lipopolysaccharide Biosynthesis / Recycling
Organism: Leptospirillum ferriphilum ML-04
10 reactions.
The model file names no subsystems; reactions are grouped by the subsystem or pathway that their identifiers have in BiGG, VMH, KEGG or MetaCyc, so a group may be only a fragment of its pathway.

1. LPS heptose kinase I (LPS core synthesis) (rxn08708_c0)
   ATP + heptosyl-heptosyl-kdo2-lipidA → ADP + 4 H+ + phospho-heptosyl-heptosyl-kdo2-lipidA  (cytosol)

2. heptosyltransferase III (LPS core synthesis) (rxn08712_c0)
   ADP-L-glycero-D-manno-heptose + phospho-heptosyl-heptosyl-kdo2-lipidA → ADP + heptosyl-phospho-heptosyl-heptosyl-kdo2-lipidA  (cytosol)

3. LPS heptose kinase II (LPS core synthesis) (rxn08709_c0)
   ATP + heptosyl-phospho-heptosyl-heptosyl-kdo2-lipidA → ADP + H+ + phospho-heptosyl-phospho-heptosyl-heptosyl-kdo2-lipidA  (cytosol)

4. 3-deoxy-D-manno-octulosonic acid transferase III (LPS core biosynthesis) (rxn08954_c0)
   CMP-KDO + phospho-heptosyl-phospho-heptosyl-heptosyl-kdo2-lipidA → CMP + H+ + kdo-phospho-heptosyl-phospho-heptosyl-heptosyl-kdo2-lipidA  (cytosol)

5. rhamnosyltransferase I (LPS core biosynthesis) (rxn09225_c0)
   4 H+ + dTDP-rhamnose + kdo-phospho-heptosyl-phospho-heptosyl-heptosyl-kdo2-lipidA → dTDP + inner core oligosaccharide lipid A  (cytosol)

6. glucosyltransferase I (LPS core synthesis) (rxn08618_c0)
   UDP-glucose + inner core oligosaccharide lipid A → UDP + 4 H+ + glucosyl-inner core oligosaccharide lipid A  (cytosol)

7. galactosyltransferase I (LPS core synthesis) (rxn08583_c0)
   UDP-glucose + glucosyl-inner core oligosaccharide lipid A → UDP + galactosyl-glucosyl-inner core oligosaccharide lipid A  (cytosol)

8. glucosyltransferase II (LPS core synthesis) (rxn08619_c0)
   UDP-glucose + galactosyl-glucosyl-inner core oligosaccharide lipid A → UDP + glucosyl-galactosyl-glucosyl-inner core oligosaccharide lipid A  (cytosol)

9. glucosyltransferase III (LPS core synthesis) (rxn08620_c0)
   UDP-glucose + glucosyl-galactosyl-glucosyl-inner core oligosaccharide lipid A → UDP + glucosyl-glucosyl-galactosyl-glucosyl-inner core oligosaccharide lipid A  (cytosol)

10. heptosyltransferase IV (LPS core synthesis) (rxn08713_c0)
   ADP-L-glycero-D-manno-heptose + glucosyl-glucosyl-galactosyl-glucosyl-inner core oligosaccharide lipid A → ADP + core oligosaccharide lipid A  (cytosol)